OLB12 (asaldivar93/cobra): genome-scale metabolic model of an organism or community that the file does not name
File OL12.xml in the GitHub repository asaldivar93/cobra.

The model has 1382 reactions, 1256 metabolites and 2959 genes. Metabolites by compartment: cytosol 1110, extracellular 95, periplasm 47, intramembrane 4.
The model file names no subsystems; reactions are grouped by the subsystem or pathway that their identifiers have in BiGG, VMH, KEGG or MetaCyc, so a group may be only a fragment of its pathway.

Subsystems (reactions, genes):
- Reactions with no subsystem: 1154, 2693
- Transport: 122, 274
- Exchange and demand reactions: 106, 0

Biomass reaction _BIOMASS: 0.73224 Amino_Acids + 0.73224 FAME + 0.73224 Phospholipids + 0.73224 Intracellular_Metabolites + 0.73224 Cofactors + 0.73224 Peptidoglycan + 0.73224 RNA + 0.73224 DNA + 0.73224 Ectoine + 0.73224 Carbohydrates + 0.0063 ATP + 0.0063 H2O + 0.001 Nicotinamide adenine dinucleotide phosphate - reduced + 0.002 Nicotinamide adenine dinucleotide - reduced => biomass + 0.0063 ADP + 0.0063 Phosphate + 0.00772769 PROTON + 0.001 Nicotinamide adenine dinucleotide phosphate + 0.002 Nicotinamide adenine dinucleotide